Citric acid cycle in Homo sapiens
Subsystem of reconA (resendislab/Modeling_Heterogeneity_Cancer_Metabolism_MICOM), a genome-scale metabolic model of Homo sapiens. It holds 5 reactions and 6 genes.

1. aconitase (ACONT), EC 4.2.1.3
   citrate(3-) ⇌ isocitrate(3-)  (cytoplasm)
   Genes: ACO1 [HGNC:117] or IREB2 [HGNC:6115]
   Evidence: PMID 10419470, 17244191, 17244192
   Note: SMP. Biochemical

2. Aconitate hydratase (ACONTm), EC 4.2.1.3
   citrate(3-) ⇌ isocitrate(3-)  (mitochondrion)
   Genes: ACO1 [HGNC:117] or ACO2 [HGNC:118]
   Evidence: PMID 10419470, 17244191, 17244192
   Note: IF. Biochemical

3. Isocitrate dehydrogenase (NADP+) (ICDHyrm), EC 1.1.1.42
   NADP(3-) + isocitrate(3-) ⇌ NADPH(4-) + 2-oxoglutarate(2-) + CO2  (mitochondrion)
   Genes: IDH2 [HGNC:5383]
   Evidence: PMID 12234803, 8187868
   Note: The reaction may be reversible. Strathern shows the reaction as irreversible. IF

4. Citrate lyase (CITL), EC 4.1.3.6
   citrate(3-) → acetate + oxaloacetate(2-)  (cytoplasm)
   Evidence: PMID 11741334

5. malate dehydrogenase, mitochondrial (MDHm), EC 1.1.1.37
   NAD(1-) + (S)-malate(2-) ⇌ H+ + NADH(2-) + oxaloacetate(2-)  (mitochondrion)
   Genes: MDH1 [HGNC:6970] or MDH2 [HGNC:6971]
   Evidence: PMID 15565635, 9933076
   Note: IF. Biochemical

Genes: ACO1, IREB2, ACO2, IDH2, MDH1, MDH2